# Pyruvate metabolism - Pedobacter sp. FW305-3-2-15-E-R2A2
KEGG pathway pedf00620
Organism: Pedobacter sp. FW305-3-2-15-E-R2A2 (Prokaryotes > Bacteria > Bacteroidota > Pedobacter)
Genes are placed on KEGG's reference pathway by orthology. The organism may not use every step.
Only part of this genome's gene assignments is listed here.
Class: Metabolism > Carbohydrate metabolism

## Reactions
[Dihydrolipoyllysine-residue acetyltransferase] S-acetyldihydrolipoyllysine <=> Acetyl-CoA + Enzyme N6-(dihydrolipoyl)lysine. Acetyl-CoA + Enzyme N6-(dihydrolipoyl)lysine <=> CoA + [Dihydrolipoyllysine-residue acetyltransferase] S-acetyldihydrolipoyllysine (R02569, EC 2.3.1.12). Catalysed by pyruvate dehydrogenase E2 component (dihydrolipoyllysine-residue acetyltransferase): AAFF35_28080.
Enzyme N6-(dihydrolipoyl)lysine <=> Enzyme N6-(lipoyl)lysine. Enzyme N6-(dihydrolipoyl)lysine + NAD+ <=> Enzyme N6-(lipoyl)lysine + NADH + H+ (R07618, EC 1.8.1.4). Catalysed by dihydrolipoyl dehydrogenase: lpdA (AAFF35_00950), lpdA (AAFF35_06250).
Phosphoenolpyruvate => Pyruvate. ATP + Pyruvate <=> ADP + Phosphoenolpyruvate (R00200, EC 2.7.1.40). Catalysed by pyruvate kinase: pyk (AAFF35_29890).
Acetate <=> Acetyl adenylate. ATP + Acetate <=> Diphosphate + Acetyl adenylate (R00316, EC 6.2.1.1). Catalysed by acetyl-CoA synthetase: acs (AAFF35_01985).
Acetyl adenylate <=> Acetyl-CoA. Acetyl adenylate + CoA <=> AMP + Acetyl-CoA (R00236, EC 6.2.1.1). Catalysed by acetyl-CoA synthetase: acs.
Acetyl-CoA => Acetoacetyl-CoA. 2 Acetyl-CoA <=> CoA + Acetoacetyl-CoA (R00238, EC 2.3.1.9). Catalysed by acetyl-CoA C-acetyltransferase: AAFF35_07980.
Acetyl-CoA => Malonyl-CoA. ATP + Acetyl-CoA + HCO3- <=> ADP + Orthophosphate + Malonyl-CoA (R00742, EC 6.4.1.2). Catalysed by acetyl-CoA carboxylase, biotin carboxylase subunit: accC (AAFF35_00540); acetyl-CoA carboxylase carboxyl transferase subunit beta: accD (AAFF35_22355).
Phosphoenolpyruvate => Pyruvate. Nucleoside triphosphate + Pyruvate <=> NDP + Phosphoenolpyruvate (R02320, EC 2.7.1.40). Catalysed by pyruvate kinase: pyk.
(S)-Malate <=> Fumarate. (S)-Malate <=> Fumarate + H2O (R01082, EC 4.2.1.2). Catalysed by fumarate hydratase, class II: fumC (AAFF35_28155).
